Published model iAC560: Citric Acid Cycle
Organism: Leishmania major strain Friedlin
7 reactions and 12 genes.
The model file names no subsystems; reactions are grouped by the subsystem or pathway that their identifiers have in BiGG, VMH, KEGG or MetaCyc, so a group may be only a fragment of its pathway.

1. malate dehydrogenase (MDH), EC 1.1.1.299, 1.1.1.37
   L Malate + Nicotinamide adenine dinucleotide <=> H + Nicotinamide adenine dinucleotide reduced + Oxaloacetate  (cytosol)
   Genes: LmjF28.2860

2. succinate dehydrogenase (ubiquinone-6), mitochondrial (SUCD2_u6m), EC 1.3.5.1
   Ubiquinone 6 + Succinate <=> Fumarate + Ubiquinol 6  (mitochondria)
   Genes: LmjF15.0990

3. fumarase, mitochondrial (FUMm), EC 4.2.1.2
   Fumarate + H2O <=> L Malate  (mitochondria)
   Genes: LmjF24.0320

4. malate dehydrogenase, mitochondrial (MDHm), EC 1.1.1.299, 1.1.1.37
   L Malate + Nicotinamide adenine dinucleotide <=> H + Nicotinamide adenine dinucleotide reduced + Oxaloacetate  (mitochondria)
   Genes: LmjF34.0150 or LmjF34.0140 or LmjF34.0160 or LmjF34.0130

5. citrate synthase (CSm), EC 2.3.3.1, 2.3.3.16, 2.3.3.3
   Acetyl CoA + H2O + Oxaloacetate => Citrate + Coenzyme A + H  (mitochondria)
   Genes: LmjF18.0670 or LmjF18.0680

6. Aconitate hydratase (ACONTm), EC 4.2.1.3
   Citrate <=> Isocitrate  (mitochondria)
   Genes: LmjF18.0510

7. Isocitrate dehydrogenase (NADP+) (ICDHym), EC 1.1.1.42
   Isocitrate + Nicotinamide adenine dinucleotide phosphate => 2 Oxoglutarate + CO2 + Nicotinamide adenine dinucleotide phosphate reduced  (mitochondria)
   Genes: LmjF33.2550 or LmjF10.0290